ZS_bin_24_pep (JianfengLiu1/Biohydrogen_GEMs_iMeta): Lipids
Organism: an organism or community that the file does not name
7 reactions and 5 genes.
The model file names no subsystems; reactions are grouped by the subsystem or pathway that their identifiers have in BiGG, VMH, KEGG or MetaCyc, so a group may be only a fragment of its pathway.

reaction | equation | compartment | EC | gene rule | PMID
Acetyl CoA C acyltransferase  decanoyl CoA | Acetyl-CoA + Decanoyl CoA ⇌ 3-Oxododecanoyl-CoA + Coenzyme A | cytosol | 2.3.1.16 | - | -
Acetyl CoA C acyltransferase  dodecanoyl CoA | Acetyl-CoA + Dodecanoyl CoA n C120CoA ⇌ 3-Oxotetradecanoyl-CoA + Coenzyme A | cytosol | - | - | -
Acyl CoA dehydrogenase  decanoyl CoA | Decanoyl CoA + Nicotinamide adenine dinucleotide ⇌ Trans-Dec-2-enoyl-CoA + H+ + Nicotinamide adenine dinucleotide - reduced | cytosol | 1.3.99.3 | ZS_bin_24_GM000193 | -
Acyl CoA dehydrogenase  dodecanoyl CoA | Dodecanoyl CoA n C120CoA + Nicotinamide adenine dinucleotide ⇌ H+ + Nicotinamide adenine dinucleotide - reduced + Trans Dodec 2 enoyl CoA | cytosol | - | ZS_bin_24_GM000193 | -
3 hydroxyacyl CoA dehydratase  3 hydroxydodecanoyl CoA | (S)-3-Hydroxydodecanoyl-CoA ⇌ H2O + Trans Dodec 2 enoyl CoA | cytosol | 4.2.1.17, 4.2.1.74 | - | -
Acyl-CoA dehydrogenase (hexadecanoyl-CoA) | Nicotinamide adenine dinucleotide + Palmitoyl-CoA (n-C16:0CoA) ⇌ H+ + Trans-Hexadec-2-enoyl-CoA + Nicotinamide adenine dinucleotide - reduced | cytosol | - | ZS_bin_24_GM000193 | -
B-ketoacyl synthetase (n-C14:0) | Acetyl-CoA + 17 H+ + 6 Malonyl CoA + 12 Nicotinamide adenine dinucleotide phosphate - reduced → 6 CO2 + 7 Coenzyme A + 5 H2O + 12 Nicotinamide adenine dinucleotide phosphate + Tetradecanoate (n-C14:0) | cytosol | 2.3.1.41 | (ZS_bin_24_GM000253 and ZS_bin_24_GM000254 and ZS_bin_24_GM000255) or (ZS_bin_24_GM000253 and ZS_bin_24_GM000254 and ZS_bin_24_GM000255 and ZS_bin_24_GM000256) | -

Genes: ZS_bin_24_GM000193, ZS_bin_24_GM000253, ZS_bin_24_GM000254, ZS_bin_24_GM000255, ZS_bin_24_GM000256